Transport, extracellular in Staphylococcus aureus subsp aureus MW2 (part 1 of 2)
Subsystem of AGORA2 Staphylococcus aureus subsp aureus MW2, a genome-scale metabolic model of Staphylococcus aureus subsp aureus MW2, version 2.01. It holds 184 reactions and 152 genes.

- 2-Oxobutanoate [extracellular space] + H+ [extracellular space] ⇌ 2-Oxobutanoate [cytosol] + H+ [cytosol]. 2-Oxobutanoate transport via proton symport, reversible, no gene assigned.
- Acetaldehyde [extracellular space] ⇌ Acetaldehyde [cytosol]. Acetaldehyde Reversible Transport, no gene assigned.
- N-acetyl-D-glucosamine [extracellular space] + Phosphoenolpyruvate [cytosol] → N-acetyl-D-glucosamine 6-phosphate(2-) [cytosol] + Pyruvate [cytosol]. N-Acetyl-D-glucosamine transport via PEP:Pyr PTS (EC 2.7.1.69), encoded by (MW_RS08915 or MW_RS01270) and (MW_RS01270 or MW_RS08915) and unknown gene and MW_RS05190.
- N-acetylneuraminate [extracellular space] + ATP [cytosol] + H2O [cytosol] → N-acetylneuraminate [cytosol] + ADP [cytosol] + H+ [cytosol] + phosphate [cytosol]. N-acetylneuraminic acid uptake via ABC transporter, no gene assigned.
- (R)-Acetoin [extracellular space] ⇌ (R)-Acetoin [cytosol]. R acetoin diffusion, no gene assigned.
- Acetate [extracellular space] ⇌ Acetate [cytosol]. acetate transporter, no gene assigned.
- Adenosine [extracellular space] + H+ [extracellular space] ⇌ Adenosine [cytosol] + H+ [cytosol]. Adenosine Transport Cnt3, encoded by MW_RS02635.
- 2-Oxoglutarate [extracellular space] + H+ [extracellular space] ⇌ 2-Oxoglutarate [cytosol] + H+ [cytosol]. 2-oxoglutarate reversible transport via symport, encoded by MW_RS14175.
- L-alanyl-L-aspartate [extracellular space] + ATP [cytosol] + H2O [cytosol] → ADP [cytosol] + L-alanyl-L-aspartate [cytosol] + H+ [cytosol] + phosphate [cytosol]. L-alanyl-L-aspartate transport via ABC system, encoded by (MW_RS04690 or MW_RS04710) or (MW_RS04720 or MW_RS04680) or (MW_RS04705 or MW_RS04685) or MW_RS12970 or (MW_RS01115 or MW_RS04695 or MW_RS04700).
- L-alanyl-L-glutamine [extracellular space] + ATP [cytosol] + H2O [cytosol] → ADP [cytosol] + L-alanyl-L-glutamine [cytosol] + H+ [cytosol] + phosphate [cytosol]. L-alanyl-L-glutamine transport via ABC system, encoded by (MW_RS04710 or MW_RS04690) or (MW_RS04720 or MW_RS04680) or (MW_RS04705 or MW_RS04685) or MW_RS12970 or (MW_RS01115 or MW_RS04700 or MW_RS04695).
- L-alanyl-L-glutamate [extracellular space] + ATP [cytosol] + H2O [cytosol] → ADP [cytosol] + L-alanyl-L-glutamate [cytosol] + H+ [cytosol] + phosphate [cytosol]. L-alanyl-L-glutamate transport via ABC system, encoded by (MW_RS04710 or MW_RS04690) or (MW_RS04720 or MW_RS04680) or (MW_RS04705 or MW_RS04685) or MW_RS12970 or (MW_RS04700 or MW_RS04695 or MW_RS01115).
- L-alanylglycine [extracellular space] + ATP [cytosol] + H2O [cytosol] → ADP [cytosol] + L-alanylglycine [cytosol] + H+ [cytosol] + phosphate [cytosol]. L-alanylglycine transport via ABC system, encoded by (MW_RS04690 or MW_RS04710) or (MW_RS04720 or MW_RS04680) or (MW_RS04685 or MW_RS04705) or MW_RS12970 or (MW_RS01115 or MW_RS04695 or MW_RS04700).
- L-alanyl-L-histidine [extracellular space] + ATP [cytosol] + H2O [cytosol] → ADP [cytosol] + L-alanyl-L-histidine [cytosol] + H+ [cytosol] + phosphate [cytosol]. L-alanyl-L-histidine transport via ABC system, encoded by (MW_RS04690 or MW_RS04710) or (MW_RS04680 or MW_RS04720) or (MW_RS04705 or MW_RS04685) or MW_RS12970 or (MW_RS01115 or MW_RS04700 or MW_RS04695).
- L-alanyl-L-leucine [extracellular space] + ATP [cytosol] + H2O [cytosol] → ADP [cytosol] + L-alanyl-L-leucine [cytosol] + H+ [cytosol] + phosphate [cytosol]. L-alanyl-L-leucine transport via ABC system, encoded by (MW_RS04690 or MW_RS04710) or (MW_RS04680 or MW_RS04720) or (MW_RS04685 or MW_RS04705) or MW_RS12970 or (MW_RS01115 or MW_RS04695 or MW_RS04700).
- L-alanine [extracellular space] ⇌ L-alanine [cytosol]. Transport of Alanine via Pat4, encoded by 196620.5.1708.peg or 196620.5.2439.peg.
- L-alanyl-L-threonine [extracellular space] + ATP [cytosol] + H2O [cytosol] → ADP [cytosol] + L-alanyl-L-threonine [cytosol] + H+ [cytosol] + phosphate [cytosol]. L-alanyl-L-threonine transport via ABC system, encoded by (MW_RS04690 or MW_RS04710) or (MW_RS04680 or MW_RS04720) or (MW_RS04705 or MW_RS04685) or MW_RS12970 or (MW_RS04700 or MW_RS04695 or MW_RS01115).
- L-alanine [extracellular space] + H+ [extracellular space] → L-alanine [cytosol] + H+ [cytosol]. L-alanine transport in via proton symport, encoded by MW_RS06680.
- L-alanine [extracellular space] + Sodium [extracellular space] → L-alanine [cytosol] + Sodium [cytosol]. Alanine-Sodium Symporter, encoded by MW_RS04805.
- Arbutin [extracellular space] + Phosphoenolpyruvate [cytosol] → Arbutin 6-phosphate [cytosol] + Pyruvate [cytosol]. arbutin transport via PEP:Pyr PTS, encoded by unknown genes and MW_RS05190 and unknown genes.
- L-arabinose [extracellular space] + ATP [cytosol] + H2O [cytosol] → ADP [cytosol] + L-arabinose [cytosol] + H+ [cytosol] + phosphate [cytosol]. L-arabinose transport via ABC system (EC 3.6.3.17), encoded by MW_RS00985.
- L-arginine [extracellular space] + ATP [cytosol] + H2O [cytosol] → ADP [cytosol] + L-arginine [cytosol] + H+ [cytosol] + phosphate [cytosol]. L-arginine transport via ABC system (EC 3.6.3.21), encoded by 196620.5.1870_30.peg.
- L-arginine [extracellular space] + Ornithine [cytosol] ⇌ L-arginine [cytosol] + Ornithine [extracellular space]. Y+Lat2 Utilized Transport, encoded by 196620.5.1106.peg or 196620.5.2639.peg.
- Arsenobetaine [extracellular space] + ATP [cytosol] + H2O [cytosol] → ADP [cytosol] + Arsenobetaine [cytosol] + H+ [cytosol] + phosphate [cytosol]. arsenobetaine transport in via ABC system, encoded by unknown genes and MW_RS03715.
- Arsenobetaine [extracellular space] + H+ [extracellular space] ⇌ Arsenobetaine [cytosol] + H+ [cytosol]. arsenobetaine transport in via proton symport, encoded by MW_RS11495 or MW_RS06635.
- arsenite [extracellular space] ⇌ arsenite [cytosol]. arsenite transport via diffusion, encoded by MW_RS09165.
- arsenate [extracellular space] ⇌ arsenate [cytosol]. Arsenate transport via permease, encoded by MW_RS09165.
- L-aspartate [extracellular space] + H+ [extracellular space] ⇌ L-aspartate [cytosol] + H+ [cytosol]. L-aspartate reversible transport via proton symport, encoded by MW_RS12490.
- ATP [cytosol] + Biotin [extracellular space] + H2O [cytosol] → ADP [cytosol] + Biotin [cytosol] + H+ [cytosol] + phosphate [cytosol]. Biotin transport via ABC system, encoded by 196620.5.2272_16.peg.
- Benzamide [extracellular space] + H+ [extracellular space] ⇌ Benzamide [cytosol] + H+ [cytosol]. Benzamide transport via proton symport, no gene assigned.
- benzoate [cytosol] → benzoate [extracellular space]. beta-glucuronidase reaction product export Benzoate, no gene assigned.
- calcium(2+) [extracellular space] + H+ [cytosol] → calcium(2+) [cytosol] + H+ [extracellular space]. Calcium transport via proton antiport, irreversible, no gene assigned.
- ATP [cytosol] + Cadmium [cytosol] + H2O [cytosol] → ADP [cytosol] + Cadmium [extracellular space] + H+ [cytosol] + phosphate [cytosol]. cadmium transport out via ABC system (EC 3.6.3.3, 3.6.3.46), encoded by MW_RS13430.
- ATP [cytosol] + L-cysteinylglycine [extracellular space] + H2O [cytosol] → ADP [cytosol] + L-cysteinylglycine [cytosol] + H+ [cytosol] + phosphate [cytosol]. L-cysteinylglycine transport via ABC system, encoded by (MW_RS04690 or MW_RS04710) or (MW_RS04680 or MW_RS04720) or (MW_RS04685 or MW_RS04705) or MW_RS12970 or (MW_RS04695 or MW_RS04700 or MW_RS01115).
- ATP [cytosol] + Choline [extracellular space] + H2O [cytosol] → ADP [cytosol] + Choline [cytosol] + H+ [cytosol] + phosphate [cytosol]. choline transport via ABC system, encoded by (MW_RS12850 and MW_RS12855 and MW_RS12860 and MW_RS12865) or MW_RS03720.
- Choline [extracellular space] + H+ [extracellular space] ⇌ Choline [cytosol] + H+ [cytosol]. choline transport via proton symport, reversible, encoded by MW_RS13740.
- ATP [cytosol] + Choline sulfate [extracellular space] + H2O [cytosol] → ADP [cytosol] + Choline sulfate [cytosol] + H+ [cytosol] + phosphate [cytosol]. Choline ABC transport, encoded by MW_RS12860 and MW_RS12850 and MW_RS12855 and MW_RS12865.
- CO2 [extracellular space] ⇌ CO2 [cytosol]. CO2 Transporter via Diffusion, no gene assigned.
- Co2+ [cytosol] ⇌ Co2+ [extracellular space]. cobalt transport in/out via permease (no H+), encoded by MW_RS12290 or MW_RS12460.
- ATP [cytosol] + L-Carnitine [extracellular space] + H2O [cytosol] → ADP [cytosol] + L-Carnitine [cytosol] + H+ [cytosol] + phosphate [cytosol]. L-carnitine transport via ABC system, encoded by MW_RS12850 and MW_RS12855 and MW_RS12860 and MW_RS12865.
- ATP [cytosol] + crotonobetaine [extracellular space] + H2O [cytosol] → ADP [cytosol] + crotonobetaine [cytosol] + H+ [cytosol] + phosphate [cytosol]. Crotono-betaine ABC transport, encoded by unknown gene and MW_RS03715 and unknown gene.
- ATP [cytosol] + L-cysteine [extracellular space] + H2O [cytosol] → ADP [cytosol] + L-cysteine [cytosol] + H+ [cytosol] + phosphate [cytosol]. L-cysteine transport via ABC system (EC 3.6.3.21), encoded by MW_RS12645.
- Cytidine [extracellular space] + H+ [extracellular space] → Cytidine [cytosol] + H+ [cytosol]. cytidine transport in via proton symport, encoded by MW_RS02635.
- Cytidine [extracellular space] + Sodium [extracellular space] → Cytidine [cytosol] + Sodium [cytosol]. Cytidine Transport in via Sodium Symport, encoded by MW_RS01530.
- Diacetyl [cytosol] + H+ [extracellular space] → Diacetyl [extracellular space] + H+ [cytosol]. diacetyl transport out via proton antiport, no gene assigned.
- 2-deoxyadenosine [extracellular space] + H+ [extracellular space] ⇌ 2-deoxyadenosine [cytosol] + H+ [cytosol]. deoxyadenosine transport in via proton symport reversible, encoded by MW_RS02635 and unknown gene.
- D-alanine [extracellular space] + H+ [extracellular space] ⇌ D-alanine [cytosol] + H+ [cytosol]. D-Alanine Transport via Proton Symport, encoded by (MW_RS08750 or MW_RS12800) or MW_RS06680 or ((MW_RS08750 or MW_RS12800) and unknown gene).
- Deoxycytidine [extracellular space] + H+ [extracellular space] ⇌ Deoxycytidine [cytosol] + H+ [cytosol]. deoxycytidine transport in via proton symport reversible, encoded by MW_RS02635.
- ATP [cytosol] + Gemcitabine [extracellular space] + H2O [cytosol] → ADP [cytosol] + Gemcitabine [cytosol] + H+ [cytosol] + phosphate [cytosol]. Gemcitabine (2,2-difluorodeoxycytidine) Purine nucleoside ABC transporter, no gene assigned.
- 2,2-Difluorodeoxyuridine [cytosol] → 2,2-Difluorodeoxyuridine [extracellular space]. 2,2-Difluorodeoxyuridine export, no gene assigned.
- Deoxyguanosine [extracellular space] + H+ [extracellular space] → Deoxyguanosine [cytosol] + H+ [cytosol]. deoxyguanosine transport in via proton symport, encoded by MW_RS02635.
- Deoxyinosine [extracellular space] + H+ [extracellular space] → Deoxyinosine [cytosol] + H+ [cytosol]. deoxyinosine transport in via proton symport, encoded by MW_RS02635.
- ATP [cytosol] + 2-deoxy-D-ribose [extracellular space] + H2O [cytosol] → ADP [cytosol] + 2-deoxy-D-ribose [cytosol] + H+ [cytosol] + phosphate [cytosol]. Deoxyribose transport via ABC system, encoded by unknown gene and MW_RS01300 and unknown genes.
- H+ [extracellular space] + D-serine [extracellular space] ⇌ H+ [cytosol] + D-serine [cytosol]. d_Serine transport via proton symport, encoded by MW_RS12800 or MW_RS08750.
- Deoxyuridine [extracellular space] + H+ [extracellular space] → Deoxyuridine [cytosol] + H+ [cytosol]. deoxyuridine transport in via proton symport, encoded by MW_RS02635.
- H+ [extracellular space] + D-lactate [extracellular space] ⇌ H+ [cytosol] + D-lactate [cytosol]. D-Lactate Transport via Proton Symport, no gene assigned.
- Ethanol [extracellular space] + H+ [extracellular space] ⇌ Ethanol [cytosol] + H+ [cytosol]. ethanol reversible transport via proton symport, no gene assigned.
- L-Fucose 1-phosphate [extracellular space] + 2 phosphate [cytosol] ⇌ L-Fucose 1-phosphate [cytosol] + 2 phosphate [extracellular space]. Fucose 1-phosphate transport via phosphate antiport, encoded by MW_RS01025.
- ATP [cytosol] + Fe2+ [extracellular space] + H2O [cytosol] → ADP [cytosol] + Fe2+ [cytosol] + H+ [cytosol] + phosphate [cytosol]. iron (II) transport via ABC system, encoded by MW_RS13565 or MW_RS13390.
- ATP [cytosol] + Fe3+ [extracellular space] + H2O [cytosol] → ADP [cytosol] + Fe3+ [cytosol] + H+ [cytosol] + phosphate [cytosol]. iron (III) transport via ABC system (EC 3.6.3.30), no gene assigned.
- Fe3+ [extracellular space] → Fe3+ [cytosol]. iron III transport, encoded by MW_RS01680 and MW_RS01685.
- ATP [cytosol] + Ferrichrome [extracellular space] + H2O [cytosol] → ADP [cytosol] + Ferrichrome [cytosol] + H+ [cytosol] + phosphate [cytosol]. Ferrichrome transport via ABC module, encoded by (MW_RS03800 and MW_RS03805 and (MW_RS03790 or MW_RS03795)) or (unknown gene and MW_RS03325 and unknown genes or (MW_RS11445 and MW_RS11440) or (MW_RS04950 or MW_RS11450 or MW_RS00460).
- ATP [cytosol] + 2 Citrate [extracellular space] + Fe3+ [extracellular space] + H2O [cytosol] → ADP [cytosol] + 2 Citrate [cytosol] + Fe3+ [cytosol] + H+ [cytosol] + phosphate [cytosol]. iron (III) dicitrate transport via ABC system, encoded by MW_RS03140.
- ATP [cytosol] + Folate [cytosol] + H2O [cytosol] → ADP [cytosol] + Folate [extracellular space] + H+ [cytosol] + phosphate [cytosol]. Folate Transport by ABCa11, encoded by 196620.5.2210_26.peg or 196620.5.2212_27.peg.
- Formate [extracellular space] + H+ [extracellular space] ⇌ Formate [cytosol] + H+ [cytosol]. formate transport in via proton symport, encoded by MW_RS01485 or MW_RS12585.
- D-Fructose [extracellular space] + Phosphoenolpyruvate [cytosol] → D-Fructose 1-phosphate [cytosol] + Pyruvate [cytosol]. D-fructose transport via PEP:Pyr PTS, encoded by MW_RS03595 and MW_RS03595 and unknown gene and MW_RS05190 and MW_RS03595.
- D-Glucose 6-phosphate [extracellular space] + 2 phosphate [cytosol] → D-Glucose 6-phosphate [cytosol] + 2 phosphate [extracellular space]. Glucose-6-phosphate transport via phosphate antiport, encoded by MW_RS01025.
- galactitol [extracellular space] + Phosphoenolpyruvate [cytosol] → Galactitol 1-phosphate [cytosol] + Pyruvate [cytosol]. Galactitol transport via PEP:Pyr PTS, encoded by MW_RS01175 and MW_RS01170 and unknown gene and MW_RS05190 and MW_RS01165.
- ATP [cytosol] + D-Galactose [extracellular space] + H2O [cytosol] → ADP [cytosol] + D-Galactose [cytosol] + H+ [cytosol] + phosphate [cytosol]. D-galactose transport via ABC system (EC 3.6.3.17), no gene assigned.
- D-Glucosamine [extracellular space] + Phosphoenolpyruvate [cytosol] → D-Glucosamine 6-phosphate [cytosol] + Pyruvate [cytosol]. D-glucosamine transport via PEP:Pyr PTS, encoded by unknown gene and MW_RS05190.
- ATP [cytosol] + gamma-butyrobetaine [extracellular space] + H2O [cytosol] → ADP [cytosol] + gamma-butyrobetaine [cytosol] + H+ [cytosol] + phosphate [cytosol]. gbbtn[c] ABC transport, encoded by unknown genes and MW_RS03715.
- D-gluconate [extracellular space] + H+ [extracellular space] ⇌ D-gluconate [cytosol] + H+ [cytosol]. D-gluconate transport via proton symport, reversible, encoded by MW_RS13150.
- ATP [cytosol] + D-glucose [extracellular space] + H2O [cytosol] → ADP [cytosol] + D-glucose [cytosol] + H+ [cytosol] + phosphate [cytosol]. D-glucose transport via ABC system (EC 3.6.3.17), encoded by MW_RS00985.
- D-glucose [extracellular space] + Phosphoenolpyruvate [cytosol] → D-Glucose 6-phosphate [cytosol] + Pyruvate [cytosol]. D-glucose transport via PEP:Pyr PTS, encoded by ((MW_RS00860 or MW_RS13330) and (MW_RS13330 or MW_RS00860) and (MW_RS13330 or MW_RS00860 or MW_RS07045)) or ((MW_RS00860 or MW_RS13330) and (MW_RS00860 or MW_RS13330 or MW_RS07045) and (MW_RS13330 or MW_RS00860) and MW_RS05190 and unknown gene) or (MW_RS01150 and MW_RS01150).
- ATP [cytosol] + L-glutamine [extracellular space] + H2O [cytosol] → ADP [cytosol] + L-glutamine [cytosol] + H+ [cytosol] + phosphate [cytosol]. L-glutamine transport via ABC system (EC 3.6.3.21), encoded by 196620.5.1869_24.peg.
- ATP [cytosol] + L-glutamate [extracellular space] + H2O [cytosol] → ADP [cytosol] + L-glutamate [cytosol] + H+ [cytosol] + phosphate [cytosol]. L-glutamate transport via ABC system (EC 3.6.3.21), encoded by MW_RS09645.
- L-glutamate [extracellular space] + H+ [extracellular space] ⇌ L-glutamate [cytosol] + H+ [cytosol]. L-glutamate transport via proton symport, reversible, encoded by MW_RS12490.
- ATP [cytosol] + Glycyl-L-asparagine [extracellular space] + H2O [cytosol] → ADP [cytosol] + Glycyl-L-asparagine [cytosol] + H+ [cytosol] + phosphate [cytosol]. Glycyl-L-asparagine transport via ABC system, encoded by (MW_RS04690 or MW_RS04710) or (MW_RS04680 or MW_RS04720) or (MW_RS04685 or MW_RS04705) or MW_RS12970 or (MW_RS04700 or MW_RS04695 or MW_RS01115).
- ATP [cytosol] + Glycyl-L-aspartate [extracellular space] + H2O [cytosol] → ADP [cytosol] + Glycyl-L-aspartate [cytosol] + H+ [cytosol] + phosphate [cytosol]. Glycyl-L-aspartate transport via ABC system, encoded by (MW_RS04690 or MW_RS04710) or (MW_RS04720 or MW_RS04680) or (MW_RS04705 or MW_RS04685) or MW_RS12970 or (MW_RS01115 or MW_RS04700 or MW_RS04695).
- ATP [cytosol] + glycine betaine [extracellular space] + H2O [cytosol] → ADP [cytosol] + glycine betaine [cytosol] + H+ [cytosol] + phosphate [cytosol]. Glycine betaine transport via ABC system, encoded by unknown genes and MW_RS03715) or MW_RS03715.
- glycine betaine [extracellular space] + H+ [extracellular space] ⇌ glycine betaine [cytosol] + H+ [cytosol]. Glycine betaine transport via proton symport, reversible, encoded by MW_RS06635 or MW_RS11495.
- Glycerol 3-phosphate [extracellular space] + H+ [extracellular space] → Glycerol 3-phosphate [cytosol] + H+ [cytosol]. glycerol-3-phosphate transport in via proton symport irreversible, encoded by MW_RS01650.
- ATP [cytosol] + Gly-Cys [extracellular space] + H2O [cytosol] → ADP [cytosol] + Gly-Cys [cytosol] + H+ [cytosol] + phosphate [cytosol]. Gly-Cys ABC transporter, encoded by (MW_RS04690 or MW_RS04710) or (MW_RS04680 or MW_RS04720) or (MW_RS04685 or MW_RS04705) or MW_RS12970 or (MW_RS04700 or MW_RS04695 or MW_RS01115).
- Glycerol [cytosol] ⇌ Glycerol [extracellular space]. Glycerol Transport via Channel, encoded by MW_RS06335.
- ATP [cytosol] + Glycyl-L-glutamine [extracellular space] + H2O [cytosol] → ADP [cytosol] + Glycyl-L-glutamine [cytosol] + H+ [cytosol] + phosphate [cytosol]. Glycyl-L-glutamine transport via ABC system, encoded by (MW_RS04690 or MW_RS04710) or (MW_RS04680 or MW_RS04720) or (MW_RS04685 or MW_RS04705) or MW_RS12970 or (MW_RS04695 or MW_RS04700 or MW_RS01115).
- ATP [cytosol] + Glycyl-L-glutamate [extracellular space] + H2O [cytosol] → ADP [cytosol] + Glycyl-L-glutamate [cytosol] + H+ [cytosol] + phosphate [cytosol]. Glycyl-L-glutamate transport via ABC system, encoded by (MW_RS04710 or MW_RS04690) or (MW_RS04680 or MW_RS04720) or (MW_RS04705 or MW_RS04685) or MW_RS12970 or (MW_RS04695 or MW_RS04700 or MW_RS01115).
- Glycylleucine [extracellular space] + H+ [extracellular space] → Glycylleucine [cytosol] + H+ [cytosol]. Transport of Glycylleucine by the Apical Pept1 Amino Acid Transporters, encoded by (MW_RS04690 or MW_RS04710) or (MW_RS04680 or MW_RS04720) or (MW_RS04705 or MW_RS04685) or MW_RS12970 or (MW_RS04700 or MW_RS04695 or MW_RS01115).
- ATP [cytosol] + Glycyl-L-methionine [extracellular space] + H2O [cytosol] → ADP [cytosol] + Glycyl-L-methionine [cytosol] + H+ [cytosol] + phosphate [cytosol]. Glycyl-L-methionine transport via ABC system, encoded by (MW_RS04690 or MW_RS04710) or (MW_RS04720 or MW_RS04680) or (MW_RS04685 or MW_RS04705) or MW_RS12970 or (MW_RS01115 or MW_RS04695 or MW_RS04700).